Fatty acid biosynthesis in Escherichia coli DEC2C
Subsystem of AGORA2 Escherichia coli DEC2C, a genome-scale metabolic model of Escherichia coli DEC2C, version 2.01. It holds 3 reactions and 2 genes.

1. 3-Hydroxy-OPC4-CoA :NAD+ Oxidoreductase (HOPC4OR)
   3-Hydroxy-OPC4-CoA + NAD+ ⇌ 3-Oxo-OPC4-CoA + H+ + NADH  (cytosol)
   Genes: BF07_RS11845 or BF07_RS03990

2. 3-Hydroxy-OPC6-CoA:NAD+ Oxidoreductase (HOPC6OR)
   3-Hydroxy-OPC6-CoA + NAD+ ⇌ 3-Oxo-OPC6-CoA + H+ + NADH  (cytosol)
   Genes: BF07_RS11845 or BF07_RS03990

3. 3-Hydroxy-OPC8-CoA:NAD+ Oxidoreductase (HOPC8OR)
   3-Hydroxy-OPC8-CoA + NAD+ ⇌ 3-Oxo-OPC8-CoA + H+ + NADH  (cytosol)
   Genes: BF07_RS03990 or BF07_RS11845

Genes: BF07_RS11845, BF07_RS03990